# Cardiolipin Biosynthesis CL(10:0/i-12:0/i-20:0/22:0) (SMP0180600, PW182292)

Organism: Homo sapiens
Category: Metabolic

## Description
Cardiolipin (CL) is an important component of the inner mitochondrial membrane where it constitutes about 20% of the total lipid composition. It is essential for the optimal function of numerous enzymes that are involved in mitochondrial energy metabolism (Wikipedia). Cardiolipin biosynthesis occurs mainly in the mitochondria, but there also exists an alternative synthesis route for CDP-diacylglycerol that takes place in the endoplasmic reticulum. This second route may supplement this pathway. All membrane-localized enzymes are coloured dark green in the image. First, dihydroxyacetone phosphate (or glycerone phosphate) from glycolysis is used by the cytosolic enzyme glycerol-3-phosphate dehydrogenase [NAD(+)] to synthesize sn-glycerol 3-phosphate. Second, the mitochondrial outer membrane enzyme glycerol-3-phosphate acyltransferase esterifies an acyl-group to the sn-1 position of sn-glycerol 3-phosphate to form 1-acyl-sn-glycerol 3-phosphate (lysophosphatidic acid or LPA). Third, the enzyme 1-acyl-sn-glycerol-3-phosphate acyltransferase converts LPA into phosphatidic acid (PA or 1,2-diacyl-sn-glycerol 3-phosphate) by esterifying an acyl-group to the sn-2 position of the glycerol backbone. PA is then transferred to the inner mitochondrial membrane to continue cardiolipin synthesis. Fourth, magnesium-dependent phosphatidate cytidylyltransferase catalyzes the conversion of PA into CDP-diacylglycerol. Fifth, CDP-diacylglycerol--glycerol-3-phosphate 3-phosphatidyltransferase synthesizes phosphatidylglycerophosphate (PGP). Sixth, phosphatidylglycerophosphatase and protein-tyrosine phosphatase dephosphorylates PGP to form phosphatidylglycerol (PG). Last, cardiolipin synthase catalyzes the synthesis of cardiolipin by transferring a phosphatidyl group from a second CDP-diacylglycerol to PG. It requires a divalent metal cation cofactor.

## References
PMID 16678169, PMID 21173190, PMID 22409430, PMID 18238778, PMID 24549054, PMID 7772607, PMID 14702039, PMID 17974005